Phenylalanine, tyrosine and tryptophan biosynthesis - Streptococcus agalactiae CNCTC 10/84
KEGG pathway sagn00400
Organism: Streptococcus agalactiae CNCTC 10/84 (Prokaryotes > Bacteria > Bacilli > Streptococcus)
Derived from the reference map by orthology, which does not show that the pathway is active here.
Class: Metabolism > Amino acid metabolism

Shikimate pathway, phosphoenolpyruvate + erythrose-4P => chorismate (module M00022, partly present):
Step 1: Phosphoenolpyruvate + D-Erythrose 4-phosphate => 2-Dehydro-3-deoxy-D-arabino-heptonate 7-phosphate. Phosphoenolpyruvate + D-Erythrose 4-phosphate + H2O <=> 2-Dehydro-3-deoxy-D-arabino-heptonate 7-phosphate + Orthophosphate (R01826, EC 2.5.1.54). Catalysed by 3-deoxy-7-phosphoheptulonate synthase: W903_1677.
Step 2: 2-Dehydro-3-deoxy-D-arabino-heptonate 7-phosphate => 3-Dehydroquinate. 2-Dehydro-3-deoxy-D-arabino-heptonate 7-phosphate <=> 3-Dehydroquinate + Orthophosphate (R03083, EC 4.2.3.4). Catalysed by 3-dehydroquinate synthase: aroB (W903_1394).
Step 3: 3-Dehydroquinate <=> 3-Dehydroshikimate. 3-Dehydroquinate <=> 3-Dehydroshikimate + H2O (R03084, EC 4.2.1.10). Catalysed by 3-dehydroquinate dehydratase I: aroD (W903_1395).
Step 4: 3-Dehydroshikimate <=> Shikimate. Reaction R02413. No gene is listed for this step.
Step 5: Shikimate => Shikimate 3-phosphate. ATP + Shikimate <=> ADP + Shikimate 3-phosphate (R02412, EC 2.7.1.71). Catalysed by shikimate kinase: W903_0743.
Step 6: Shikimate 3-phosphate <=> 5-O-(1-Carboxyvinyl)-3-phosphoshikimate. Phosphoenolpyruvate + Shikimate 3-phosphate <=> Orthophosphate + 5-O-(1-Carboxyvinyl)-3-phosphoshikimate (R03460, EC 2.5.1.19). Catalysed by 3-phosphoshikimate 1-carboxyvinyltransferase: aroA (W903_0742).
Step 7: 5-O-(1-Carboxyvinyl)-3-phosphoshikimate => Chorismate. 5-O-(1-Carboxyvinyl)-3-phosphoshikimate <=> Chorismate + Orthophosphate (R01714, EC 4.2.3.5). Catalysed by chorismate synthase: aroC (W903_1393).

Further reactions:
  Chorismate => Anthranilate. Chorismate + Ammonia <=> Anthranilate + Pyruvate + H2O (R00985, EC 4.1.3.27). Catalysed by anthranilate synthase component II: W903_0585.
  Chorismate => Anthranilate. Chorismate + L-Glutamine <=> Anthranilate + Pyruvate + L-Glutamate (R00986, EC 4.1.3.27). Catalysed by anthranilate synthase component II: W903_0585.
  Chorismate <=> Prephenate (R01715, EC 5.4.99.5). Catalysed by chorismate mutase: W903_0716.
